One subsystem of 1156433.12 (emmamglass/ProbioticsAndWomensHealth), a genome-scale metabolic model of Streptococcus ilei: 11 reactions and 23 genes.
The model file names no subsystems; reactions are grouped by the subsystem or pathway that their identifiers have in BiGG, VMH, KEGG or MetaCyc, so a group may be only a fragment of its pathway.
The model names genes by KEGG entries, such as cbe:Cbei_0735. These are probably homologs, not this organism's own genes.

reaction | equation | compartment | EC | gene rule | PMID
Isomaltose 6-alpha-D-glucanohydrolase | Brachiose + H2O <=> beta-D-Glucose + ALPHA-D-GLUCOSE | cytosol | 3.2.1.10 | cbe:Cbei_0735 or bcy:Bcer98_2716 or cpy:Cphy_2342 or sig:N596_05885 | -
R06088 | H2O + Sucrose <=> ALPHA-D-GLUCOSE + FRUCTOSE | cytosol | 3.2.1.20, 3.2.1.26, 3.2.1.48 | sig:N596_05425 or gwc:GWCH70_0704 or kpj:N559_3834 | -
maltose glucohydrolase | H2O + Maltose <=> 2 ALPHA-D-GLUCOSE | cytosol | 3.2.1.20 | gwc:GWCH70_0704 | -
Hexokinase | FRUCTOSE + ATP <=> ADP + H+ + 6-O-phosphonato-beta-D-fructofuranose | cytosol | 2.7.1.1, 2.7.1.4 | ski:D7D50_05210 | -
R06212 | Sucrose + Protein N-pros-phosphohistidine <=> 6-Phosphosucrose + Protein histidine | cytosol | 2.7.1.69 | sig:N596_05420 or rum:CK1_30570 | -
Beta-Fructofuranosidase | H2O + 6-Phosphosucrose <=> D-glucose-6-phosphate + D-Fructose | cytosol | 3.2.1.26 | sig:N596_05425 or kpj:N559_3834 | -
Sucrose:Phosphate Alpha-D-Glucosyltransferase | Phosphate + Sucrose <=> D-Fructose + Glucose-1-phosphate | cytosol | 2.4.1.7 | scp:HMPREF0833_10745 | -
1,4-alpha-D-Glucan:orthophosphate alpha-D-glucosyltransferase | Glucose-1-phosphate + Amylose <=> Starch + Phosphate | cytosol | 2.4.1.1 | ski:D7D50_07110 or ski:D7D50_03410 or sip:N597_08860 or axl:AXY_17360 or ski:D7D50_03375 or let:O77CONTIG1_04657 or pfu:PF1108 or srq:SR187_5610 | -
Adenosine Diphosphate Glucose Pyrophosphorylase | ATP + Glucose-1-phosphate => ADPglucose + PPi | cytosol | 2.7.7.27 | ski:D7D50_09435 or ski:D7D50_09430 | -
Protein-N(pai)-phosphohistidine:sugar N(pai)-phosphotransferase | Maltose + Protein N-pros-phosphohistidine <=> maltose-6-phosphate + Protein histidine | cytosol | 2.7.1.69 | sig:N596_05100 | -
UDP glucuronic epimerase | UDPglucuronate <=> UDPgalacturonate | cytosol | 5.1.3.6 | deo:CAY53_10930 | -

Genes: ski:D7D50_07110, ski:D7D50_03410, sip:N597_08860, axl:AXY_17360, ski:D7D50_03375, let:O77CONTIG1_04657, pfu:PF1108, srq:SR187_5610, cbe:Cbei_0735, bcy:Bcer98_2716, cpy:Cphy_2342, sig:N596_05885, sig:N596_05420, rum:CK1_30570, ski:D7D50_09435, ski:D7D50_09430, ski:D7D50_05210, sig:N596_05425, kpj:N559_3834, gwc:GWCH70_0704, sig:N596_05100, deo:CAY53_10930, scp:HMPREF0833_10745

Subsystem: Starch and sucrose metabolism